Model Exported from COBRA Toolbox (HerbertYao/algal-pcFBA): Lipid metabolism: Glycerolipid metabolism
Organism: an organism or community that the file does not name
69 reactions and 21 genes.

- H2O + NAD+ + D-Glyceraldehyde <-> 2 H+ + Reduced nicotinamide adenine dinucleotide + D-Glycerate in the chloroplast. glyceraldehyde dehydrogenase (FAD-containing) (EC 1.2.99.8), encoded by CHLREDRAFT_135609 or CHLREDRAFT_150809.
- H2O + Phosphatidate (18:2) -> Orthophosphate + 1,2-Diacyl-sn-glycerol (C18:2) in the chloroplast. Phosphatidate phosphatase (n-C18 2) (EC 3.1.3.4), encoded by COBRAProtein755 [CHLREDRAFT_108112]. GAP FILL; No references. Neighboring reactions and Subcellular localization prediction methods and indicate that the reaction most likely takes place in the cytosol or chloroplast. Gene matches with C. reinhardtii were identified. Genes from C. reinhardtii.
- UDP-6-sulfoquinovose + 1,2-Diacyl-sn-glycerol (C18:2) -> Uridine 5'-diphosphate + Sulfoquinovosyl diacylglycerol (C18:2) in the chloroplast. sulfoquinovosyltransferase  (n-C18 2) (EC 2.4.1.-), encoded by COBRAProtein772 [CHLREDRAFT_116277].
- 25 Sulfoquinovosyl diacylglycerol (C16:0) + 2 Sulfoquinovosyl diacylglycerol (C16:1) + 3 Sulfoquinovosyl diacylglycerol (C18:1) + 3 Sulfoquinovosyl diacylglycerol (C18:2) + Sulfoquinovosyl diacylglycerol (C20:4) + 20 Sulfoquinovosyl diacylglycerol (C20:5) + Sulfoquinovosyl diacylglycerol (C14:0) + 4 Sulfoquinovosyl diacylglycerol (C22:6) + 14 Sulfoquinovosyl diacylglycerol (C18:0) + 27 Sulfoquinovosyl diacylglycerol (C18:3) -> Chlamydomonas SQDG in the chloroplast. Chlamydomonas SQDG pool formation, no gene assigned.
- Chlamydomonas MGDG + 0.36 Chlamydomonas DGDG + 0.24 Chlamydomonas SQDG -> Chlamydomonas chloroplast membrane lipid fraction in the chloroplast. Chlamydomonas chloroplast membrane lipid pool formation, no gene assigned.
- Chlamydomonas chloroplast membrane lipid fraction -> Chloroplast membrane fraction in the chloroplast. Chlamydomonas membrane -> Chloroplast membrane fraction, no gene assigned.
- 1,2-Diacyl-sn-glycerol (C18:2) + UDP-D-galactose -> H+ + Uridine 5'-diphosphate + 1,2-Diacyl-3-O-galactosyl-sn-glycerol (18:2) in the chloroplast. UDPgalactose 1,2-diacylglycerol 3-beta-D-galactosyltransferase (n-C18 2) (EC 2.4.1.46), encoded by COBRAProtein769 [CHLREDRAFT_113664].
- 1,2-Diacyl-3-O-galactosyl-sn-glycerol (18:2) + UDP-D-galactose -> H+ + Uridine 5'-diphosphate + Digalactosyl-diacylglycerol (C18:2) in the chloroplast. digalactosyldiacylglycerol synthase (n-C18 2) (EC 2.4.1.241), encoded by CHLREDRAFT_196553.
- H2O + Phosphatidate (18:3) -> Orthophosphate + 1,2-Diacyl-sn-glycerol (C18:3) in the chloroplast. Phosphatidate phosphatase (n-C18 3) (EC 3.1.3.4), encoded by COBRAProtein755 [CHLREDRAFT_108112]. GAP FILL; No references. Neighboring reactions and Subcellular localization prediction methods and indicate that the reaction most likely takes place in the cytosol or chloroplast. Gene matches with C. reinhardtii were identified. Genes from C. reinhardtii.
- 1,2-Diacyl-sn-glycerol (C18:3) + UDP-D-galactose -> H+ + Uridine 5'-diphosphate + 1,2-Diacyl-3-O-galactosyl-sn-glycerol (18:3) in the chloroplast. UDPgalactose 1,2-diacylglycerol 3-beta-D-galactosyltransferase (n-C18 3) (EC 2.4.1.46), encoded by COBRAProtein769 [CHLREDRAFT_113664].
- UDP-6-sulfoquinovose + 1,2-Diacyl-sn-glycerol (C18:3) -> Uridine 5'-diphosphate + Sulfoquinovosyl diacylglycerol (C18:3) in the chloroplast. Sulfoquinovosyltransferase  (n-C18 3) (EC 2.4.1.-), encoded by COBRAProtein772 [CHLREDRAFT_116277] or COBRAProtein773 [CHLREDRAFT_121326].
- H2O + Phosphatidate (20:4) -> Orthophosphate + 1,2-Diacyl-sn-glycerol (C20:4) in the chloroplast. Phosphatidate phosphatase (n-C20 4) (EC 3.1.3.4), encoded by COBRAProtein755 [CHLREDRAFT_108112]. GAP FILL; No references. Neighboring reactions and Subcellular localization prediction methods and indicate that the reaction most likely takes place in the cytosol or chloroplast. Gene matches with C. reinhardtii were identified. Genes from C. reinhardtii.
- UDP-6-sulfoquinovose + 1,2-Diacyl-sn-glycerol (C20:4) -> Uridine 5'-diphosphate + Sulfoquinovosyl diacylglycerol (C20:4) in the chloroplast. sulfoquinovosyltransferase  (n-C20 4) (EC 2.4.1.-), encoded by COBRAProtein772 [CHLREDRAFT_116277].
- 1,2-Diacyl-sn-glycerol (C20:4) + UDP-D-galactose -> H+ + Uridine 5'-diphosphate + 1,2-Diacyl-3-O-galactosyl-sn-glycerol (20:4) in the chloroplast. UDPgalactose 1,2-diacylglycerol 3-beta-D-galactosyltransferase (n-C20 4) (EC 2.4.1.46), encoded by COBRAProtein769 [CHLREDRAFT_113664].
- 1,2-Diacyl-3-O-galactosyl-sn-glycerol (20:4) + UDP-D-galactose -> H+ + Uridine 5'-diphosphate + Digalactosyl-diacylglycerol (C20:4) in the chloroplast. digalactosyldiacylglycerol synthase (n-C20 4) (EC 2.4.1.241), encoded by CHLREDRAFT_196553.
- H2O + Phosphatidate (20:5) -> Orthophosphate + 1,2-Diacyl-sn-glycerol (C20:5) in the chloroplast. Phosphatidate phosphatase (n-C20 5) (EC 3.1.3.4), encoded by COBRAProtein755 [CHLREDRAFT_108112]. GAP FILL; No references. Neighboring reactions and Subcellular localization prediction methods and indicate that the reaction most likely takes place in the cytosol or chloroplast. Gene matches with C. reinhardtii were identified. Genes from C. reinhardtii.
- UDP-6-sulfoquinovose + 1,2-Diacyl-sn-glycerol (C20:5) -> Uridine 5'-diphosphate + Sulfoquinovosyl diacylglycerol (C20:5) in the chloroplast. sulfoquinovosyltransferase  (n-C20 5) (EC 2.4.1.-), encoded by COBRAProtein772 [CHLREDRAFT_116277].
- 1,2-Diacyl-sn-glycerol (C20:5) + UDP-D-galactose -> H+ + Uridine 5'-diphosphate + 1,2-Diacyl-3-O-galactosyl-sn-glycerol (20:5) in the chloroplast. UDPgalactose 1,2-diacylglycerol 3-beta-D-galactosyltransferase (n-C20 5) (EC 2.4.1.46), encoded by COBRAProtein769 [CHLREDRAFT_113664].
- 1,2-Diacyl-3-O-galactosyl-sn-glycerol (20:5) + UDP-D-galactose -> H+ + Uridine 5'-diphosphate + Digalactosyl-diacylglycerol (C20:5) in the chloroplast. digalactosyldiacylglycerol synthase (n-C20 5) (EC 2.4.1.241), encoded by CHLREDRAFT_196553.
- H+ + Cytidine 5'-triphosphate + Phosphatidate (18:2) -> Diphosphate + CDP-diacylglycerol (n-c18:2) in the chloroplast. CDP-diacylglycerol synthetase (n-C18 2) (EC 2.7.7.41), encoded by CHLREDRAFT_195543 or CHLREDRAFT_128536 or CHLREDRAFT_54608.
- H+ + Cytidine 5'-triphosphate + Phosphatidate (20:4) -> Diphosphate + CDP-diacylglycerol (n-c20:4) in the chloroplast. CDP-diacylglycerol synthetase (n-C20 4) (EC 2.7.7.41), encoded by CHLREDRAFT_195543 or CHLREDRAFT_128536 or CHLREDRAFT_54608.
- H+ + Cytidine 5'-triphosphate + Phosphatidate (20:5) -> Diphosphate + CDP-diacylglycerol (n-c20:5) in the chloroplast. CDP-diacylglycerol synthetase (n-C20 5) (EC 2.7.7.41), encoded by CHLREDRAFT_195543 or CHLREDRAFT_128536 or CHLREDRAFT_54608.
- myristoyl-CoA + sn-Glycerol 3-phosphate -> CoA + 1-tetradecanoyl-sn-glycerol 3-phosphate in the chloroplast. glycerol-3-phosphate: acyl-coa acyltransferase C14:0 (EC 2.3.1.15), no gene assigned.
- Myristoyl-[acp] + 1-tetradecanoyl-sn-glycerol 3-phosphate -> Acyl-carrier protein + Phosphatidate (14:0) in the chloroplast. 1-acylglycerol-3-phosphate O-acyltransferase (n-C14:0) (EC 2.3.1.51), encoded by CHLREDRAFT_189038.
- H2O + Phosphatidate (14:0) -> Orthophosphate + 1,2-Diacyl-sn-glycerol (C14:0) in the chloroplast. Phosphatidate phosphatase (n-C14 0) (EC 3.1.3.4), encoded by COBRAProtein755 [CHLREDRAFT_108112]. GAP FILL; No references. Neighboring reactions and Subcellular localization prediction methods and indicate that the reaction most likely takes place in the cytosol or chloroplast. Gene matches with C. reinhardtii were identified. Genes from C. reinhardtii.
- 1,2-Diacyl-sn-glycerol (C14:0) + UDP-D-galactose -> H+ + Uridine 5'-diphosphate + 1,2-Diacyl-3-O-galactosyl-sn-glycerol (14:0) in the chloroplast. UDPgalactose 1,2-diacylglycerol 3-beta-D-galactosyltransferase (n-C14 0) (EC 2.4.1.46), encoded by COBRAProtein769 [CHLREDRAFT_113664].
- 1,2-Diacyl-3-O-galactosyl-sn-glycerol (14:0) + UDP-D-galactose -> H+ + Uridine 5'-diphosphate + Digalactosyl-diacylglycerol (C14:0) in the chloroplast. digalactosyldiacylglycerol synthase (n-C14 0) (EC 2.4.1.241), encoded by CHLREDRAFT_196553.
- UDP-6-sulfoquinovose + 1,2-Diacyl-sn-glycerol (C14:0) -> Uridine 5'-diphosphate + Sulfoquinovosyl diacylglycerol (C14:0) in the chloroplast. sulfoquinovosyltransferase  (n-C14 0) (EC 2.4.1.-), encoded by COBRAProtein772 [CHLREDRAFT_116277].
- H+ + Cytidine 5'-triphosphate + Phosphatidate (14:0) -> Diphosphate + CDP-diacylglycerol (n-c14:0) in the chloroplast. CDP-diacylglycerol synthetase (n-C14 0) (EC 2.7.7.41), encoded by CHLREDRAFT_195543 or CHLREDRAFT_128536 or CHLREDRAFT_54608.
- Hexadecanoyl-CoA + sn-Glycerol 3-phosphate -> CoA + 1-hexadecanoyl-sn-glycerol 3-phosphate in the chloroplast. glycerol-3-phosphate: acyl-coa acyltransferase C16:0 (EC 2.3.1.15), no gene assigned.
- hexadecanoyl-[acp] + 1-hexadecanoyl-sn-glycerol 3-phosphate -> Acyl-carrier protein + Phosphatidate (16:0) in the chloroplast. 1-acylglycerol-3-phosphate o-acyltransferase (n-C16:0) (EC 2.3.1.51), encoded by CHLREDRAFT_189038.
- H2O + Phosphatidate (16:0) -> Orthophosphate + 1,2-Diacyl-sn-glycerol (C16:0) in the chloroplast. Phosphatidate phosphatase (n-C16 0) (EC 3.1.3.4), encoded by COBRAProtein755 [CHLREDRAFT_108112]. GAP FILL; No references. Neighboring reactions and Subcellular localization prediction methods and indicate that the reaction most likely takes place in the cytosol or chloroplast. Gene matches with C. reinhardtii were identified. Genes from C. reinhardtii.
- UDP-6-sulfoquinovose + 1,2-Diacyl-sn-glycerol (C16:0) -> Uridine 5'-diphosphate + Sulfoquinovosyl diacylglycerol (C16:0) in the chloroplast. sulfoquinovosyltransferase  (n-C16 0) (EC 2.4.1.-), encoded by COBRAProtein772 [CHLREDRAFT_116277].
- 1,2-Diacyl-sn-glycerol (C16:0) + UDP-D-galactose -> H+ + Uridine 5'-diphosphate + 1,2-Diacyl-3-O-galactosyl-sn-glycerol (16:0) in the chloroplast. UDPgalactose 1,2-diacylglycerol 3-beta-D-galactosyltransferase (n-C16 0) (EC 2.4.1.46), encoded by COBRAProtein769 [CHLREDRAFT_113664].
- H+ + Cytidine 5'-triphosphate + Phosphatidate (16:0) -> Diphosphate + CDP-diacylglycerol (n-c16:0) in the chloroplast. CDP-diacylglycerol synthetase (n-C16 0) (EC 2.7.7.41), encoded by CHLREDRAFT_195543 or CHLREDRAFT_128536 or CHLREDRAFT_54608.
- hexadecenoyl-CoA + sn-Glycerol 3-phosphate -> CoA + 1-9-Hexadecenoyl-sn-glycerol 3-phosphate in the chloroplast. glycerol-3-phosphate: acyl-coa acyltransferase C16:1(9Z) (EC 2.3.1.15), no gene assigned.
- Hexadecenoyl-[acp] + 1-9-Hexadecenoyl-sn-glycerol 3-phosphate -> Acyl-carrier protein + Phosphatidate (16:1) in the chloroplast. 1-acylglycerol-3-phosphate o-acyltransferase (n-C16:1) (EC 2.3.1.51), encoded by CHLREDRAFT_189038.
- H2O + Phosphatidate (16:1) -> Orthophosphate + 1,2-Diacyl-sn-glycerol (C16:1) in the chloroplast. Phosphatidate phosphatase (n-C16 1) (EC 3.1.3.4), encoded by COBRAProtein755 [CHLREDRAFT_108112]. GAP FILL; No references. Neighboring reactions and Subcellular localization prediction methods and indicate that the reaction most likely takes place in the cytosol or chloroplast. Gene matches with C. reinhardtii were identified. Genes from C. reinhardtii.
- UDP-6-sulfoquinovose + 1,2-Diacyl-sn-glycerol (C16:1) -> Uridine 5'-diphosphate + Sulfoquinovosyl diacylglycerol (C16:1) in the chloroplast. sulfoquinovosyltransferase  (n-C16 1) (EC 2.4.1.-), encoded by COBRAProtein772 [CHLREDRAFT_116277].
- 1,2-Diacyl-sn-glycerol (C16:1) + UDP-D-galactose -> H+ + Uridine 5'-diphosphate + 1,2-Diacyl-3-O-galactosyl-sn-glycerol (16:1) in the chloroplast. UDPgalactose 1,2-diacylglycerol 3-beta-D-galactosyltransferase (n-C16 1) (EC 2.4.1.46), encoded by COBRAProtein769 [CHLREDRAFT_113664].
- 1,2-Diacyl-3-O-galactosyl-sn-glycerol (16:1) + UDP-D-galactose -> H+ + Uridine 5'-diphosphate + Digalactosyl-diacylglycerol (C16:1) in the chloroplast. digalactosyldiacylglycerol synthase (n-C16 1) (EC 2.4.1.241), encoded by CHLREDRAFT_196553.
- H+ + Cytidine 5'-triphosphate + Phosphatidate (16:1) -> Diphosphate + CDP-diacylglycerol (n-c16:1) in the chloroplast. CDP-diacylglycerol synthetase (n-C16 1) (EC 2.7.7.41), encoded by CHLREDRAFT_195543 or CHLREDRAFT_128536 or CHLREDRAFT_54608.
- sn-Glycerol 3-phosphate + Stearoyl-CoA -> CoA + 1-octadecanoyl-sn-glycerol 3-phosphate in the chloroplast. glycerol-3-phosphate: acyl-coa acyltransferase C18:0 (EC 2.3.1.15), no gene assigned.
- Stearoyl-[acp] + 1-octadecanoyl-sn-glycerol 3-phosphate -> Acyl-carrier protein + Phosphatidate (18:0) in the chloroplast. 1-acylglycerol-3-phosphate o-acyltransferase (n-C18:0) (EC 2.3.1.51), encoded by CHLREDRAFT_189038.
- H2O + Phosphatidate (18:0) -> Orthophosphate + 1,2-Diacyl-sn-glycerol (C18:0) in the chloroplast. Phosphatidate phosphatase (n-C18 0) (EC 3.1.3.4), encoded by COBRAProtein755 [CHLREDRAFT_108112]. GAP FILL; No references. Neighboring reactions and Subcellular localization prediction methods and indicate that the reaction most likely takes place in the cytosol or chloroplast. Gene matches with C. reinhardtii were identified. Genes from C. reinhardtii.
- 1,2-Diacyl-sn-glycerol (C18:0) + UDP-D-galactose -> H+ + Uridine 5'-diphosphate + 1,2-Diacyl-3-O-galactosyl-sn-glycerol (18:0) in the chloroplast. UDPgalactose 1,2-diacylglycerol 3-beta-D-galactosyltransferase (n-C18) (EC 2.4.1.46), encoded by COBRAProtein769 [CHLREDRAFT_113664].
- UDP-6-sulfoquinovose + 1,2-Diacyl-sn-glycerol (C18:0) -> Uridine 5'-diphosphate + Sulfoquinovosyl diacylglycerol (C18:0) in the chloroplast. Sulfoquinovosyltransferase  (n-C18) (EC 2.4.1.-), no gene assigned.
- H+ + Cytidine 5'-triphosphate + Phosphatidate (18:0) -> Diphosphate + CDP-diacylglycerol (n-c18:0) in the chloroplast. CDP-diacylglycerol synthetase (n-C18 2) (EC 2.7.7.41), encoded by CHLREDRAFT_195543 or CHLREDRAFT_128536 or CHLREDRAFT_54608.
- sn-Glycerol 3-phosphate + (9Z)-Octadecenoyl-CoA -> CoA + 1-9-Octadecenoyl-sn-glycerol 3-phosphate in the chloroplast. glycerol-3-phosphate: acyl-coa acyltransferase C18:1 (EC 2.3.1.15), no gene assigned.
- Octadecenoyl-[acp] + 1-9-Octadecenoyl-sn-glycerol 3-phosphate -> Acyl-carrier protein + Phosphatidate (18:1) in the chloroplast. 1-acylglycerol-3-phosphate o-acyltransferase (n-C18:1) (EC 2.3.1.51), encoded by CHLREDRAFT_189038.
- H2O + Phosphatidate (18:1) -> Orthophosphate + 1,2-Diacyl-sn-glycerol (C18:1) in the chloroplast. Phosphatidate phosphatase (n-C18 1) (EC 3.1.3.4), encoded by COBRAProtein755 [CHLREDRAFT_108112]. GAP FILL; No references. Neighboring reactions and Subcellular localization prediction methods and indicate that the reaction most likely takes place in the cytosol or chloroplast. Gene matches with C. reinhardtii were identified. Genes from C. reinhardtii.
- UDP-6-sulfoquinovose + 1,2-Diacyl-sn-glycerol (C18:1) -> Uridine 5'-diphosphate + Sulfoquinovosyl diacylglycerol (C18:1) in the chloroplast. sulfoquinovosyltransferase  (n-C18 1) (EC 2.4.1.-), encoded by COBRAProtein772 [CHLREDRAFT_116277].
- 1,2-Diacyl-sn-glycerol (C18:1) + UDP-D-galactose -> H+ + Uridine 5'-diphosphate + 1,2-Diacyl-3-O-galactosyl-sn-glycerol (18:1) in the chloroplast. UDPgalactose 1,2-diacylglycerol 3-beta-D-galactosyltransferase (n-C18 1) (EC 2.4.1.46), encoded by COBRAProtein769 [CHLREDRAFT_113664].
- 1,2-Diacyl-3-O-galactosyl-sn-glycerol (18:1) + UDP-D-galactose -> H+ + Uridine 5'-diphosphate + Digalactosyl-diacylglycerol (C18:1) in the chloroplast. digalactosyldiacylglycerol synthase (n-C18 1) (EC 2.4.1.241), encoded by CHLREDRAFT_196553.
- H+ + Cytidine 5'-triphosphate + Phosphatidate (18:1) -> Diphosphate + CDP-diacylglycerol (n-c18:1) in the chloroplast. CDP-diacylglycerol synthetase (n-C18 2) (EC 2.7.7.41), encoded by CHLREDRAFT_195543 or CHLREDRAFT_128536 or CHLREDRAFT_54608.
- (9Z,12Z)-Octadecadienoyl-CoA + sn-Glycerol 3-phosphate -> CoA + 1-octadec-9-12-dienoyl-sn-glycerol 3-phosphate in the chloroplast. glycerol-3-phosphate: acyl-coa acyltransferase C18:2 (EC 2.3.1.15), no gene assigned.
- sn-Glycerol 3-phosphate + (9Z,12Z,15Z)-Octadecatrienoyl-CoA -> CoA + (9Z,12Z,15Z)-Octadecenoyl-sn-glycerol-3-phosphate in the chloroplast. glycerol-3-phosphate: acyl-coa acyltransferase C18:3 (EC 2.3.1.15), no gene assigned.
- sn-Glycerol 3-phosphate + (5Z,8Z,11Z,14Z)-Icosatetraenoyl-CoA -> CoA + 1-(5Z,8Z,11Z,14Z)-Eicosapentaenoyl-sn-glycerol-3-phosphate in the chloroplast. glycerol-3-phosphate: acyl-coa acyltransferase C20:4 (EC 2.3.1.15), no gene assigned.
- sn-Glycerol 3-phosphate + (5Z,8Z,11Z,14Z,17Z)-Icosapentaenoyl-CoA -> CoA + 1-(5Z,8Z,11Z,14Z,17Z)-Eicosapentaenoyl-sn-glycerol 3-phosphate in the chloroplast. glycerol-3-phosphate: acyl-coa acyltransferase C20:5 (EC 2.3.1.15), no gene assigned.
- Myristoyl-[acp] + sn-Glycerol 3-phosphate -> Acyl-carrier protein + 1-tetradecanoyl-sn-glycerol 3-phosphate in the chloroplast. glycerol-3-phosphate: acyl-ACP acyltransferase (14:0) (EC 2.3.1.15), no gene assigned.
- hexadecanoyl-[acp] + sn-Glycerol 3-phosphate -> Acyl-carrier protein + 1-hexadecanoyl-sn-glycerol 3-phosphate in the chloroplast. glycerol-3-phosphate: acyl-ACP acyltransferase (16:0) (EC 2.3.1.15), no gene assigned.
- Hexadecenoyl-[acp] + sn-Glycerol 3-phosphate -> Acyl-carrier protein + 1-9-Hexadecenoyl-sn-glycerol 3-phosphate in the chloroplast. glycerol-3-phosphate: acyl-ACP acyltransferase (16:1(9Z)) (EC 2.3.1.15), no gene assigned.
- Stearoyl-[acp] + sn-Glycerol 3-phosphate -> Acyl-carrier protein + 1-octadecanoyl-sn-glycerol 3-phosphate in the chloroplast. glycerol-3-phosphate: acyl-ACP acyltransferase (18:0) (EC 2.3.1.15), no gene assigned.
- Octadecenoyl-[acp] + sn-Glycerol 3-phosphate -> Acyl-carrier protein + 1-9-Octadecenoyl-sn-glycerol 3-phosphate in the chloroplast. glycerol-3-phosphate: acyl-ACP acyltransferase (18:1) (EC 2.3.1.15), no gene assigned.
- H2O + Glyceryl tributyrate -> H+ + 1,2-dibutyrin + Butanoic acid in the chloroplast. Tributyrin caboxylester hydrolase (EC 3.1.1.3), encoded by CHLREDRAFT_95439 or CHLREDRAFT_152053 or CHLREDRAFT_188207 or CHLREDRAFT_142824 or CHLREDRAFT_175746 or CHLREDRAFT_144069 or CHLREDRAFT_189600 or COBRAProtein763 [CHLREDRAFT_183258].
- sn-Glycerol 3-phosphate + (4Z,7Z,10Z,13Z,16Z,19Z)-Docosahexaenoyl-CoA -> CoA + (4Z,7Z,10Z,13Z,16Z,19Z)-Docosahexaenoyl-sn-glycerol 3-phosphate in the chloroplast. Glycerol-3-phosphate:acyl-coa acyltransferase C22:6 (Chlamy specific) (EC 2.3.1.15), encoded by COBRAProtein757 [CHLREDRAFT_126704] or COBRAProtein758 [CHLREDRAFT_205741].
- H2O + Phosphatidate (22:6) -> Orthophosphate + 1,2-Diacyl-sn-glycerol (C22:6) in the chloroplast. Phosphatidate phosphatase (n-C22:6) (Chlamy specific) (EC 3.1.3.4), encoded by COBRAProtein755 [CHLREDRAFT_108112].
- UDP-D-galactose + 1,2-Diacyl-sn-glycerol (C22:6) -> H+ + Uridine 5'-diphosphate + 1,2-Diacyl-3-O-galactosyl-sn-glycerol (22:6) in the chloroplast. UDPgalactose 1,2-diacylglycerol 3-beta-D-galactosyltransferase (n-C22:6) (Chlamy specific) (EC 2.4.1.46), encoded by COBRAProtein769 [CHLREDRAFT_113664].
- UDP-6-sulfoquinovose + 1,2-Diacyl-sn-glycerol (C22:6) -> Uridine 5'-diphosphate + Sulfoquinovosyl diacylglycerol (C22:6) in the chloroplast. Sulfoquinovosyltransferase  (n-C22:6) (Chlamy specific) (EC 2.4.1.-), encoded by COBRAProtein772 [CHLREDRAFT_116277] or COBRAProtein773 [CHLREDRAFT_121326].

Genes: CHLREDRAFT_135609, CHLREDRAFT_150809, COBRAProtein755, CHLREDRAFT_189038, COBRAProtein772, CHLREDRAFT_195543, CHLREDRAFT_128536, CHLREDRAFT_54608, CHLREDRAFT_196553, COBRAProtein769, CHLREDRAFT_95439, CHLREDRAFT_152053, CHLREDRAFT_188207, CHLREDRAFT_142824, CHLREDRAFT_175746, CHLREDRAFT_144069, CHLREDRAFT_189600, COBRAProtein763, COBRAProtein757, COBRAProtein758, COBRAProtein773